Nucleotide sugar metabolism in Capnocytophaga ochracea F0287
Subsystem of AGORA2 Capnocytophaga ochracea F0287, a genome-scale metabolic model of Capnocytophaga ochracea F0287, version 2.01. It holds 6 reactions and 13 genes.

reaction | equation | compartment | EC | gene rule | PMID
AGPGT: GTP:alpha-D-glucose-1-phosphate guanylyltransferase | D-Glucose 1-phosphate + GTP + proton -> GDP-glucose + Diphosphate | cytosol | - | HMPREF1977_RS04350 or WP_002672715.1 | -
DDOGE: CDP-3,6-dideoxy-D-glucose 2-epimerase | CDP-3,6-dideoxy-D-glucose <-> CDP-3,6-dideoxy-D-mannose | cytosol | - | HMPREF1977_RS08010 or WP_002674923.1 or WP_002674254.1 or HMPREF1977_RS09480 | -
G1PAT: ADP:glucose-1-phosphate adenylyltransferase | ADP + D-Glucose 1-phosphate + proton <-> ADP alpha-D-glucoside(2-) + hydrogenphosphate | cytosol | - | WP_002670936.1 | -
G1PTT: Glucose-1-Phosphate Thymidylyltransferase | dTTP + D-Glucose 1-phosphate + proton -> dTDP-glucose(2-) + Diphosphate | cytosol | 2.7.7.24 | WP_002672532.1 or HMPREF1977_RS03900 | -
TDPGDH: DTDPglucose 4, 6-Dehydratase | dTDP-glucose(2-) -> dTDP-4-dehydro-6-deoxy-alpha-D-glucose(2-) + Water | cytosol | 4.2.1.46 | WP_002673133.1 or HMPREF1977_RS05325 | -
R5PPT: ATP:D-ribose-5-phosphate 1-phosphotransferase | ATP + alpha-D-Ribose 5-phosphate <-> ADP + proton + D-Ribose 1,5-bisphosphate | cytosol | - | WP_002676216.1 or HMPREF1977_RS10550 | -